Pathway: Metabolic pathways - Mycobacterium marinum M (part 8 of 9)
KEGG pathway mmi01100
Organism: Mycobacterium marinum M (Prokaryotes > Bacteria > Actinomycetota > Mycobacterium)
Genes are placed on KEGG's reference pathway by orthology. The organism may not use every step.

## Further reactions
D-Glucuronolactone <=> D-Glucarate. D-Glucuronolactone + NAD+ + 2 H2O <=> D-Glucarate + NADH + H+ (R02957, EC 1.2.1.3). Catalysed by aldehyde dehydrogenase (NAD+): MMAR_0359, MMAR_0472, MMAR_2875, MMAR_3965, aldA_1, aldA_2, MMAR_4714, aldA.
O-Succinyl-L-homoserine <=> 2-Oxobutanoate. O-Succinyl-L-homoserine + H2O <=> 2-Oxobutanoate + Succinate + Ammonia (R00999, EC 2.5.1.48). Catalysed by cystathionine gamma-synthase: metB.
O-Succinyl-L-homoserine <=> L-Homocysteine. O-Succinyl-L-homoserine + Hydrogen sulfide <=> L-Homocysteine + Succinate (R01288, EC 2.5.1.48, 2.5.1.-). Catalysed by cystathionine gamma-synthase: metB; O-succinylhomoserine sulfhydrylase: metZ (MMAR_0688).
Indole-3-acetaldehyde <=> Indole-3-acetate. Indole-3-acetaldehyde + NAD+ + H2O <=> Indole-3-acetate + NADH + H+ (R02678, EC 1.2.1.3). Catalysed by aldehyde dehydrogenase (NAD+): MMAR_0359, MMAR_0472, MMAR_2875, MMAR_3965, aldA_1, aldA_2, MMAR_4714, aldA.
(Indol-3-yl)acetamide <=> Indole-3-acetate. (Indol-3-yl)acetamide + H2O <=> Indole-3-acetate + Ammonia (R03096, EC 3.5.1.4). Catalysed by amidase: gatA_1, amiD, amiC, MMAR_2765, amiC_1, amiA2, amiB2, amiC_2.
3-Hydroxyanthranilate <=> Cinnavalininate. 2 3-Hydroxyanthranilate + 4 Oxygen <=> Cinnavalininate + 2 Superoxide + 2 Hydrogen peroxide + 2 H+ (R02670, EC 1.11.1.21, 1.11.1.6). Catalysed by catalase: MMAR_2060, katE (MMAR_5217); catalase-peroxidase: katG.
Nicotinate D-ribonucleotide <=> Nicotinate. Nicotinate D-ribonucleotide + Diphosphate + ADP + Orthophosphate <=> Nicotinate + 5-Phospho-alpha-D-ribose 1-diphosphate + ATP + H2O + H+ (R01724, EC 6.3.4.21). Catalysed by nicotinate phosphoribosyltransferase: pncB (MMAR_4068).
Nicotinate <=> Nicotinamide. Nicotinamide + H2O <=> Nicotinate + Ammonia (R01268, EC 3.5.1.19). Catalysed by nicotinamidase/pyrazinamidase: pncA (MMAR_3016).
Nicotinate D-ribonucleotide <=> Deamino-NAD+. Deamino-NAD+ + H2O <=> AMP + Nicotinate D-ribonucleotide (R03004, EC 3.6.1.22, 3.6.1.9). Catalysed by NAD+ diphosphatase: nudC (MMAR_1361); nucleoside triphosphate diphosphatase: MMAR_1560, MMAR_4464.
Nicotinate D-ribonucleoside <=> Nicotinate. Nicotinate D-ribonucleoside + Orthophosphate <=> Nicotinate + alpha-D-Ribose 1-phosphate + H+ (R02295, EC 2.4.2.1). Catalysed by purine-nucleoside phosphorylase: deoD.
NAD+ <=> NADP+. ATP + NAD+ <=> ADP + NADP+ (R00104, EC 2.7.1.23). Catalysed by NAD+ kinase: ppnK (MMAR_2500).
NAD+ <=> NADP+. NADPH + NAD+ <=> NADP+ + NADH (R00112, EC 1.6.1.1). Catalysed by NAD(P) transhydrogenase: sthA (MMAR_2000).
NAD+ <=> Nicotinamide. NAD+ + Histone N6-acetyl-L-lysine + H2O <=> Nicotinamide + Histone-L-lysine + O-Acetyl-ADP-ribose + H+ (R10633, EC 2.3.1.286). Catalysed by NAD-dependent protein deacetylase/lipoamidase: MMAR_4302.
NAD+ <=> Nicotinamide. NAD+ + Protein N6-acetyl-L-lysine + H2O <=> Nicotinamide + Protein lysine + O-Acetyl-ADP-ribose + H+ (R10634, EC 2.3.1.286). Catalysed by NAD-dependent protein deacetylase/lipoamidase: MMAR_4302.
NAD+ <=> NADP+. NADPH + NAD+ + H+ <=> NADP+ + NADH + H+ (R13176, EC 7.1.1.1). Catalysed by proton-translocating NAD(P)+ transhydrogenase subunit alpha: pntAa (MMAR_0377), pntAb (MMAR_0378); proton-translocating NAD(P)+ transhydrogenase subunit beta: pntB (MMAR_0379).
dGDP <=> dGTP. dGTP + Pyruvate <=> dGDP + Phosphoenolpyruvate (R01858, EC 2.7.1.40). Catalysed by pyruvate kinase: pykA.
dGDP <=> dGMP. ATP + dGMP <=> ADP + dGDP (R02090, EC 2.7.4.8). Catalysed by guanylate kinase: gmk.
dCDP <=> dCMP. ATP + dCMP <=> ADP + dCDP (R01665, EC 2.7.4.25). Catalysed by CMP/dCMP kinase: cmk.
Links Enzyme N6-(lipoyl)lysine + 4-Methyl-2-oxopentanoate and [Dihydrolipoyllysine-residue (2-methylpropanoyl)transferase] S-(3-methylbutanoyl)dihydrolipoyllysine. 4-Methyl-2-oxopentanoate + Enzyme N6-(lipoyl)lysine <=> [Dihydrolipoyllysine-residue (2-methylpropanoyl)transferase] S-(3-methylbutanoyl)dihydrolipoyllysine + CO2 (R01702, EC 1.2.4.4). Catalysed by 2-oxoisovalerate dehydrogenase E1 component subunit alpha: pdhA; 2-oxoisovalerate dehydrogenase E1 component subunit beta: pdhB.
L-Alanine <=> Pyruvate. L-Alanine + NAD+ + H2O <=> Pyruvate + Ammonia + NADH + H+ (R00396, EC 1.4.1.1). Catalysed by alanine dehydrogenase: ald (MMAR_1928).
L-Alanine <=> D-Alanine (R00401, EC 5.1.1.1). Catalysed by alanine racemase: alr (MMAR_1119).
Formate <=> CO2. Formate + NAD+ <=> H+ + CO2 + NADH (R00519, EC 1.17.1.9). Catalysed by formate dehydrogenase major subunit: MMAR_5194, MMAR_5195; formate dehydrogenase iron-sulfur subunit: hybA (MMAR_5196).
Formyl-CoA <=> Oxalyl-CoA. Oxalyl-CoA <=> Formyl-CoA + CO2 (R01908, EC 4.1.1.8). Catalysed by oxalyl-CoA decarboxylase: oxcA (MMAR_0318).
Formate <=> Oxalate. Oxalate <=> Formate + CO2 (R00522, EC 4.1.1.2). Catalysed by oxalate decarboxylase: MMAR_2972.
L-Citrulline <=> L-Arginine. L-Arginine + H2O <=> L-Citrulline + Ammonia (R00552, EC 3.5.3.6). Catalysed by arginine deiminase: arcA (MMAR_4492).
4-Guanidinobutanamide <=> 4-Guanidinobutanoate. 4-Guanidinobutanamide + H2O <=> 4-Guanidinobutanoate + Ammonia (R03180, EC 3.5.1.4). Catalysed by amidase: gatA_1, amiD, amiC, MMAR_2765, amiC_1, amiA2, amiB2, amiC_2.
D-Arginine <=> 5-Guanidino-2-oxopentanoate. D-Arginine + H2O + Oxygen <=> 5-Guanidino-2-oxopentanoate + Ammonia + Hydrogen peroxide (R02923, EC 1.4.3.3). Catalysed by D-amino-acid oxidase: MMAR_1462, aao_1, aao.
Indole <=> L-Tryptophan. L-Serine + Indole <=> L-Tryptophan + H2O (R00674, EC 4.2.1.20). Catalysed by tryptophan synthase alpha chain: trpA; tryptophan synthase beta chain: trpB.
Pyridoxal phosphate <=> Pyridoxamine phosphate. Pyridoxamine phosphate + H2O + Oxygen <=> Pyridoxal phosphate + Ammonia + Hydrogen peroxide (R00277, EC 1.4.3.5). Catalysed by pyridoxamine 5'-phosphate oxidase: pdxH.
D-Gluconic acid <=> 6-Phospho-D-gluconate. ATP + D-Gluconic acid <=> ADP + 6-Phospho-D-gluconate (R01737, EC 2.7.1.12). Catalysed by gluconokinase: MMAR_3018.
O-Phospho-L-serine <=> L-Cysteine. O-Phospho-L-serine + Hydrogen sulfide <=> L-Cysteine + Orthophosphate (R07274, EC 2.5.1.47). Catalysed by cysteine synthase: cysK1, cysK.
O-Phospho-L-serine <=> S-Sulfo-L-cysteine. O-Phospho-L-serine + Thiosulfate <=> S-Sulfo-L-cysteine + Orthophosphate (R12092, EC 2.8.5.1). Catalysed by S-sulfo-L-cysteine synthase (3-phospho-L-serine-dependent): cysK2 (MMAR_4768).
Tryptamine <=> Indole-3-acetaldehyde. Tryptamine + H2O + Oxygen <=> Indole-3-acetaldehyde + Ammonia + Hydrogen peroxide (R02173, EC 1.4.3.4). Catalysed by monoamine oxidase: aofH, aofH_1.
Androstenedione <=> Androsta-1,4-diene-3,17-dione. Androstenedione + Acceptor <=> Androsta-1,4-diene-3,17-dione + Reduced acceptor (R09884, EC 1.3.99.4). Catalysed by 3-oxosteroid 1-dehydrogenase: MMAR_4775, MMAR_5024.
Androsta-1,4-diene-3,17-dione <=> 9alpha-Hydroxyandrosta-1,4-diene-3,17-dione. Androsta-1,4-diene-3,17-dione + 2 Reduced ferredoxin + 2 H+ + Oxygen <=> 9alpha-Hydroxyandrosta-1,4-diene-3,17-dione + 2 Oxidized ferredoxin + H2O (R09860, EC 1.14.15.30). Catalysed by 3-ketosteroid 9alpha-monooxygenase subunit A: MMAR_5015; 3-ketosteroid 9alpha-monooxygenase subunit B: hmp (MMAR_5066).
3-Hydroxy-9,10-secoandrosta-1,3,5(10)-triene-9,17-dione <=> 3,4-Dihydroxy-9,10-secoandrosta-1,3,5(10)-triene-9,17-dione. 3-Hydroxy-9,10-secoandrosta-1,3,5(10)-triene-9,17-dione + Reduced FMN + Oxygen <=> 3,4-Dihydroxy-9,10-secoandrosta-1,3,5(10)-triene-9,17-dione + FMN + H2O (R09819, EC 1.14.14.12). Catalysed by 3-hydroxy-9,10-secoandrosta-1,3,5(10)-triene-9,17-dione monooxygenase: MMAR_3433, MMAR_5065; 3-hydroxy-9,10-secoandrosta-1,3,5(10)-triene-9,17-dione monooxygenase reductase component: MMAR_5062.
3,4-Dihydroxy-9,10-secoandrosta-1,3,5(10)-triene-9,17-dione <=> 3-Hydroxy-5,9,17-trioxo-4,5:9,10-disecoandrosta-1(10),2-dien-4-oate. 3,4-Dihydroxy-9,10-secoandrosta-1,3,5(10)-triene-9,17-dione + Oxygen <=> 3-Hydroxy-5,9,17-trioxo-4,5:9,10-disecoandrosta-1(10),2-dien-4-oate (R04597, EC 1.13.11.25). Catalysed by 3,4-dihydroxy-9,10-secoandrosta-1,3,5(10)-triene-9,17-dione 4,5-dioxygenase: bphC (MMAR_5063).
3-Hydroxy-5,9,17-trioxo-4,5:9,10-disecoandrosta-1(10),2-dien-4-oate <=> 3-[(3aS,4S,7aS)-7a-Methyl-1,5-dioxo-octahydro-1H-inden-4-yl]propanoate. 3-Hydroxy-5,9,17-trioxo-4,5:9,10-disecoandrosta-1(10),2-dien-4-oate + H2O <=> 3-[(3aS,4S,7aS)-7a-Methyl-1,5-dioxo-octahydro-1H-inden-4-yl]propanoate + (2Z,4Z)-2-Hydroxyhexa-2,4-dienoate (R09883, EC 3.7.1.17). Catalysed by 4,5:9,10-diseco-3-hydroxy-5,9,17-trioxoandrosta-1(10),2-diene-4-oate hydrolase: MMAR_1502, bphD (MMAR_5064).
3-[(3aS,4S,7aS)-7a-Methyl-1,5-dioxo-octahydro-1H-inden-4-yl]propanoate <=> 3-[(3aS,4S,7aS)-7a-Methyl-1,5-dioxo-octahydro-1H-inden-4-yl]propanoyl-CoA. ATP + 3-[(3aS,4S,7aS)-7a-Methyl-1,5-dioxo-octahydro-1H-inden-4-yl]propanoate + CoA <=> AMP + Diphosphate + 3-[(3aS,4S,7aS)-7a-Methyl-1,5-dioxo-octahydro-1H-inden-4-yl]propanoyl-CoA (R10769, EC 6.2.1.41). Catalysed by HIP---CoA ligase: fadD3_2 (MMAR_4688), fadD3 (MMAR_5050).
Androstenedione <=> 5alpha-Androstane-3,17-dione. 5alpha-Androstane-3,17-dione + NADP+ <=> Androstenedione + NADPH + H+ (R10242, EC 1.3.1.22). Catalysed by 3-oxo-5-alpha-steroid 4-dehydrogenase 1: MMAR_2552.
Thymine <=> Thymidine. Thymidine + Orthophosphate <=> Thymine + 2-Deoxy-D-ribose 1-phosphate (R01570, EC 2.4.2.4). Catalysed by thymidine phosphorylase: deoA (MMAR_1205).
dTTP <=> dTMP. dTTP + H2O <=> dTMP + Diphosphate (R11323, EC 3.6.1.9, 3.6.1.-). Catalysed by nucleoside triphosphate diphosphatase: MMAR_1560, MMAR_4464; nucleoside triphosphate pyrophosphatase: MMAR_1254.
7,8-Diaminononanoate <=> 8-Amino-7-(carboxyamino)nonanoate. 7,8-Diaminononanoate + CO2 <=> 8-Amino-7-(carboxyamino)nonanoate (R12933, EC 6.3.3.3). Catalysed by dethiobiotin synthetase: bioD.
Pimeloyl-CoA <=> 6-Carboxyhex-2-enoyl-CoA. Pimeloyl-CoA + NAD+ <=> 6-Carboxyhex-2-enoyl-CoA + NADH + H+ (R05311, EC 1.3.1.62). Catalysed by pimeloyl-CoA dehydrogenase large subunit: fadE17_1 (MMAR_3737); pimeloyl-CoA dehydrogenase small subunit: fadE18_2 (MMAR_3738).
3-Hydroxypimeloyl-CoA <=> 3-Oxopimeloyl-CoA. 3-Hydroxypimeloyl-CoA + NAD+ <=> 3-Oxopimeloyl-CoA + NADH + H+ (R05305, EC 1.1.1.35). Catalysed by 3-hydroxyacyl-CoA dehydrogenase / enoyl-CoA hydratase / 3-hydroxybutyryl-CoA epimerase: fadB.
3-Oxopimeloyl-CoA <=> Glutaryl-CoA. 3-Oxopimeloyl-CoA + CoA <=> Glutaryl-CoA + Acetyl-CoA (R05586, EC 2.3.1.16). Catalysed by acetyl-CoA acyltransferase: fadA5, fadA6_1, ltp1_1, fadA6_4, ltp1, fadA6_3, fadA6_2.
Biotin <=> Biotinyl-5'-AMP. ATP + Biotin <=> Diphosphate + Biotinyl-5'-AMP (R01074, EC 6.3.4.15). Catalysed by BirA family transcriptional regulator, biotin operon repressor / biotin---[acetyl-CoA-carboxylase] ligase: birA (MMAR_1257).
Biotinyl-5'-AMP <=> Holo-[carboxylase]. Biotinyl-5'-AMP + Apo-[carboxylase] <=> AMP + Holo-[carboxylase] (R05145, EC 6.3.4.15). Catalysed by BirA family transcriptional regulator, biotin operon repressor / biotin---[acetyl-CoA-carboxylase] ligase: birA.
(S)-Allantoin <=> (R)(-)-Allantoin (R03925, EC 5.1.99.3). Catalysed by allantoin racemase: MMAR_4457.
Urea <=> HCO3-. Urea + 2 H2O <=> HCO3- + 2 Ammonia (R13420, EC 3.5.1.5). Catalysed by urease subunit alpha: ureC (MMAR_2724); urease subunit beta: ureB (MMAR_2723); urease subunit gamma: ureA (MMAR_2722).
HCO3- <=> CO2. HCO3- + H+ <=> CO2 + H2O (R10092, EC 4.2.1.1). Catalysed by carbonic anhydrase: sulP_1 (MMAR_0914), sulP_2 (MMAR_1266), cynT (MMAR_1420), MMAR_2546, MMAR_4135, MMAR_5088.
ADP-glucose <=> alpha-Maltose 1-phosphate. ADP-glucose + D-Glucose 1-phosphate <=> ADP + alpha-Maltose 1-phosphate (R11530, EC 2.4.1.342). Catalysed by alpha-maltose-1-phosphate synthase: MMAR_4226.
alpha-Maltose 1-phosphate <=> Amylose. alpha-Maltose 1-phosphate + Amylose(n) <=> Orthophosphate + Amylose(n+2) (R09994, EC 2.4.99.16). Catalysed by starch synthase (maltosyl-transferring): MMAR_4071.
Starch <=> Dextrin. Starch <=> Dextrin + Maltose (R02112, EC 3.2.1.1, 3.2.1.133). Catalysed by cyclomaltodextrinase / maltogenic alpha-amylase / neopullulanase: treS_1 (MMAR_2753); maltose alpha-D-glucosyltransferase / alpha-amylase: treS (MMAR_0325).
Cyclomaltodextrin <=> Maltodextrin. Cyclomaltodextrin + H2O <=> Maltodextrin (R03122, EC 3.2.1.54). Catalysed by cyclomaltodextrinase / maltogenic alpha-amylase / neopullulanase: treS_1.
Maltodextrin <=> Maltose. Maltodextrin + H2O <=> Maltose (R11262, EC 3.2.1.1, 3.2.1.133). Catalysed by cyclomaltodextrinase / maltogenic alpha-amylase / neopullulanase: treS_1; maltose alpha-D-glucosyltransferase / alpha-amylase: treS.
Maltose <=> D-Glucose. Maltose + H2O <=> 2 D-Glucose (R00028, EC 3.2.1.20). Catalysed by alpha-glucosidase: aglA.
Maltose <=> alpha,alpha-Trehalose (R01557, EC 5.4.99.16). Catalysed by maltose alpha-D-glucosyltransferase / alpha-amylase: treS.
Maltose <=> D-Glucose. Amylose + n D-Glucose <=> n Maltose (R05196, EC 2.4.1.25). Catalysed by 4-alpha-glucanotransferase: malQ.
Maltose <=> alpha-Maltose 1-phosphate. ATP + Maltose <=> ADP + alpha-Maltose 1-phosphate (R09945, EC 2.7.1.175). Catalysed by maltokinase: MMAR_0326.
4a-Hydroxytetrahydrobiopterin <=> Dihydrobiopterin. 4a-Hydroxytetrahydrobiopterin <=> Dihydrobiopterin + H2O (R04734, EC 4.2.1.96). Catalysed by 4a-hydroxytetrahydrobiopterin dehydratase: MMAR_4291.
Tetrahydrobiopterin <=> 7,8-Dihydrobiopterin. Tetrahydrobiopterin + NADP+ <=> 7,8-Dihydrobiopterin + NADPH + H+ (R11765, EC 1.5.1.3). Catalysed by dihydrofolate reductase: dfrA.
Naringenin <=> Naringenin 7-O-beta-D-glucoside. Naringenin 7-O-beta-D-glucoside + H2O <=> Naringenin + beta-D-Glucose (R13081, EC 3.2.1.21). Catalysed by beta-glucosidase: bglS.
Tyramine <=> 4-Hydroxyphenylacetaldehyde. Tyramine + H2O + Oxygen <=> 4-Hydroxyphenylacetaldehyde + Ammonia + Hydrogen peroxide (R02382, EC 1.4.3.21, 1.4.3.4). Catalysed by monoamine oxidase: aofH, aofH_1; primary-amine oxidase: maoX.
Trehalose dimycolate <=> Mycolic acid. Trehalose dimycolate + H2O <=> Mycolic acid + Trehalose monomycolate (R13279). Catalysed by trehalose dimycolate hydrolase: cut3 (MMAR_1098).
L-2,4-Diaminobutanoate <=> 1,3-Diaminopropane. L-2,4-Diaminobutanoate <=> 1,3-Diaminopropane + CO2 (R07650, EC 4.1.1.86). Catalysed by L-2,4-diaminobutyrate decarboxylase: MMAR_0167.
1,3-Diaminopropane <=> 3-Aminopropanal. 1,3-Diaminopropane + Oxygen + H2O <=> 3-Aminopropanal + Ammonia + Hydrogen peroxide (R03139, EC 1.4.3.21). Catalysed by primary-amine oxidase: maoX.
(S)-4-Hydroxymandelonitrile <=> Dhurrin. Dhurrin + H2O <=> (S)-4-Hydroxymandelonitrile + beta-D-Glucose (R10035, EC 3.2.1.21). Catalysed by beta-glucosidase: bglS.
3-Dehydrosphinganine <=> Oxidized ceramide. 3-Dehydrosphinganine + Acyl-CoA <=> Oxidized ceramide + CoA (R13552, EC 2.3.1.-). Catalysed by bacterial ceramide synthase: MMAR_0163.
Sphinganine <=> Dihydroceramide. Dihydroceramide + H2O <=> Fatty acid + Sphinganine (R06518, EC 3.5.1.23). Catalysed by neutral ceramidase: MMAR_0997.
Phytosphingosine <=> Phytoceramide. Phytoceramide + H2O <=> Fatty acid + Phytosphingosine (R06528, EC 3.5.1.23). Catalysed by neutral ceramidase: MMAR_0997.
N-Acylsphingosine <=> Sphingomyelin. Sphingomyelin + H2O <=> N-Acylsphingosine + Choline phosphate (R02541, EC 3.1.4.12). Catalysed by sphingomyelin phosphodiesterase: MMAR_4644.
Galactosylceramide <=> Sulfatide. Sulfatide + H2O <=> Galactosylceramide + Sulfate (R04856, EC 3.1.6.1). Catalysed by arylsulfatase: aslA (MMAR_4410).
Reduced FMN <=> Dimethylbenzimidazole. Reduced FMN + Oxygen <=> Dimethylbenzimidazole + D-Erythrose 4-phosphate + H2O (R09083, EC 1.13.11.79). Catalysed by 5,6-dimethylbenzimidazole synthase: MMAR_0555.
S-(Hydroxymethyl)glutathione <=> S-Formylglutathione. S-(Hydroxymethyl)glutathione + NAD+ <=> S-Formylglutathione + NADH + H+ (R06983, EC 1.1.1.284). Catalysed by S-(hydroxymethyl)glutathione dehydrogenase / alcohol dehydrogenase: adhB.
Molybdoenzyme molybdenum cofactor <=> Guanylyl molybdenum cofactor. Molybdoenzyme molybdenum cofactor + GTP <=> Guanylyl molybdenum cofactor + Diphosphate (R11581, EC 2.7.7.77). Catalysed by molybdenum cofactor guanylyltransferase: mobA (MMAR_3801).
Molybdoenzyme molybdenum cofactor <=> Cytidylyl molybdenum cofactor. Molybdoenzyme molybdenum cofactor + CTP <=> Cytidylyl molybdenum cofactor + Diphosphate (R11582, EC 2.7.7.76). Catalysed by molybdenum cofactor cytidylyltransferase: MMAR_0659.
Sarcosine <=> Betaine. 2 S-Adenosyl-L-methionine + Sarcosine <=> 2 S-Adenosyl-L-homocysteine + Betaine (R10061, EC 2.1.1.157). Catalysed by glycine/sarcosine/dimethylglycine N-methyltransferase: MMAR_0861.
Dopamine <=> 3,4-Dihydroxyphenylacetaldehyde. Dopamine + H2O + Oxygen <=> 3,4-Dihydroxyphenylacetaldehyde + Ammonia + Hydrogen peroxide (R04300, EC 1.4.3.21, 1.4.3.4). Catalysed by monoamine oxidase: aofH, aofH_1; primary-amine oxidase: maoX.
Dopamine <=> 3-Methoxytyramine. S-Adenosyl-L-methionine + Dopamine <=> S-Adenosyl-L-homocysteine + 3-Methoxytyramine (R04301, EC 2.1.1.6). Catalysed by catechol O-methyltransferase: MMAR_2507.
3-Methoxytyramine <=> 3-Methoxy-4-hydroxyphenylacetaldehyde. 3-Methoxytyramine + H2O + Oxygen <=> 3-Methoxy-4-hydroxyphenylacetaldehyde + Hydrogen peroxide + Ammonia (R04890, EC 1.4.3.4). Catalysed by monoamine oxidase: aofH, aofH_1.
Homovanillate <=> 3,4-Dihydroxyphenylacetate. S-Adenosyl-L-methionine + 3,4-Dihydroxyphenylacetate <=> S-Adenosyl-L-homocysteine + Homovanillate (R03304, EC 2.1.1.6). Catalysed by catechol O-methyltransferase: MMAR_2507.
5-Oxoproline <=> L-Glutamate. ATP + 5-Oxoproline + 2 H2O <=> ADP + Orthophosphate + L-Glutamate (R00251, EC 3.5.2.9). Catalysed by 5-oxoprolinase (ATP-hydrolysing) subunit A: lamB (MMAR_5076).
Propanoate <=> Propanoyl-CoA. ATP + Propanoate + CoA <=> AMP + Diphosphate + Propanoyl-CoA (R00925, EC 6.2.1.1). Catalysed by acetyl-CoA synthetase: acs_1, acs.
Propanoate <=> Propanoyl phosphate. ATP + Propanoate <=> ADP + Propanoyl phosphate (R01353, EC 2.7.2.1). Catalysed by acetate kinase: ackA.
D-Tagatose 6-phosphate <=> D-Tagatose 1,6-bisphosphate. D-Tagatose 6-phosphate + ATP <=> D-Tagatose 1,6-bisphosphate + ADP (R03236, EC 2.7.1.11). Catalysed by 6-phosphofructokinase 2: pfkB_1; ATP-dependent phosphofructokinase / diphosphate-dependent phosphofructokinase: pfkA, pfkA_1.
D-Tagatose 6-phosphate <=> D-Tagatose 1,6-bisphosphate. CTP + D-Tagatose 6-phosphate <=> CDP + D-Tagatose 1,6-bisphosphate (R03237, EC 2.7.1.11). Catalysed by 6-phosphofructokinase 2: pfkB_1.
D-Tagatose 6-phosphate <=> D-Tagatose 1,6-bisphosphate. UTP + D-Tagatose 6-phosphate <=> UDP + D-Tagatose 1,6-bisphosphate (R03238, EC 2.7.1.11). Catalysed by 6-phosphofructokinase 2: pfkB_1.
D-Tagatose 6-phosphate <=> D-Tagatose 1,6-bisphosphate. ITP + D-Tagatose 6-phosphate <=> IDP + D-Tagatose 1,6-bisphosphate (R03239, EC 2.7.1.11). Catalysed by 6-phosphofructokinase 2: pfkB_1.
myo-Inositol 4-phosphate <=> myo-Inositol. myo-Inositol 4-phosphate + H2O <=> myo-Inositol + Orthophosphate (R01186, EC 3.1.3.25). Catalysed by myo-inositol-1(or 4)-monophosphatase: suhB, impA.
4-Aminobutyraldehyde <=> 4-Aminobutanoate. 4-Aminobutyraldehyde + NADP+ + H2O <=> 4-Aminobutanoate + NADPH + H+ (R01986, EC 1.2.1.3). Catalysed by aldehyde dehydrogenase (NAD+): MMAR_0359, MMAR_0472, MMAR_2875, MMAR_3965, aldA_1, aldA_2, MMAR_4714, aldA.
4-Aminobutyraldehyde <=> 4-Aminobutanoate. 4-Aminobutyraldehyde + NAD+ + H2O <=> 4-Aminobutanoate + NADH + H+ (R02549, EC 1.2.1.3). Catalysed by aldehyde dehydrogenase (NAD+): MMAR_0359, MMAR_0472, MMAR_2875, MMAR_3965, aldA_1, aldA_2, MMAR_4714, aldA.
N-Methylputrescine <=> 1-Methylpyrrolinium. N-Methylputrescine + Oxygen + H+ <=> 1-Methylpyrrolinium + Hydrogen peroxide + Ammonia (R04027, EC 1.4.3.21). Catalysed by primary-amine oxidase: maoX.
Spermidine <=> Putrescine. Spermidine + Oxygen + H2O <=> Putrescine + 3-Aminopropanal + Hydrogen peroxide (R09077, EC 1.5.3.17). Catalysed by polyamine oxidase: MMAR_1387.
L-Noradrenaline <=> 3,4-Dihydroxymandelaldehyde. L-Noradrenaline + H2O + Oxygen <=> 3,4-Dihydroxymandelaldehyde + Ammonia + Hydrogen peroxide (R02532, EC 1.4.3.4). Catalysed by monoamine oxidase: aofH, aofH_1.
3,4-Dihydroxymandelaldehyde <=> L-Adrenaline. L-Adrenaline + H2O + Oxygen <=> 3,4-Dihydroxymandelaldehyde + Methylamine + Hydrogen peroxide (R02919, EC 1.4.3.4). Catalysed by monoamine oxidase: aofH, aofH_1.
L-Adrenaline <=> L-Metanephrine. S-Adenosyl-L-methionine + L-Adrenaline <=> S-Adenosyl-L-homocysteine + L-Metanephrine (R02920, EC 2.1.1.6). Catalysed by catechol O-methyltransferase: MMAR_2507.
L-Metanephrine <=> 3-Methoxy-4-hydroxyphenylglycolaldehyde. L-Metanephrine + H2O + Oxygen <=> 3-Methoxy-4-hydroxyphenylglycolaldehyde + Hydrogen peroxide + Methylamine (R04894, EC 1.4.3.4). Catalysed by monoamine oxidase: aofH, aofH_1.
3,4-Dihydroxymandelaldehyde <=> 3,4-Dihydroxyphenylethyleneglycol. 3,4-Dihydroxyphenylethyleneglycol + NAD+ <=> 3,4-Dihydroxymandelaldehyde + NADH + H+ (R04880, EC 1.1.1.1). Catalysed by alcohol dehydrogenase: MMAR_3163; S-(hydroxymethyl)glutathione dehydrogenase / alcohol dehydrogenase: adhB; acetaldehyde dehydrogenase / alcohol dehydrogenase: MMAR_4110; alcohol dehydrogenase, propanol-preferring: adhA, adhX.
3,4-Dihydroxyphenylethyleneglycol <=> 3-Methoxy-4-hydroxyphenylethyleneglycol. S-Adenosyl-L-methionine + 3,4-Dihydroxyphenylethyleneglycol <=> S-Adenosyl-L-homocysteine + 3-Methoxy-4-hydroxyphenylethyleneglycol (R04881, EC 2.1.1.6). Catalysed by catechol O-methyltransferase: MMAR_2507.
3,4-Dihydroxymandelate <=> 3-Methoxy-4-hydroxymandelate. S-Adenosyl-L-methionine + 3,4-Dihydroxymandelate <=> S-Adenosyl-L-homocysteine + 3-Methoxy-4-hydroxymandelate (R04887, EC 2.1.1.6). Catalysed by catechol O-methyltransferase: MMAR_2507.
L-Noradrenaline <=> L-Normetanephrine. S-Adenosyl-L-methionine + L-Noradrenaline <=> S-Adenosyl-L-homocysteine + L-Normetanephrine (R02534, EC 2.1.1.6). Catalysed by catechol O-methyltransferase: MMAR_2507.
L-Normetanephrine <=> 3-Methoxy-4-hydroxyphenylglycolaldehyde. L-Normetanephrine + H2O + Oxygen <=> 3-Methoxy-4-hydroxyphenylglycolaldehyde + Ammonia + Hydrogen peroxide (R04893, EC 1.4.3.4). Catalysed by monoamine oxidase: aofH, aofH_1.
L-Glutamate 5-semialdehyde <=> L-Glutamate. L-Glutamate 5-semialdehyde + NAD+ + H2O <=> L-Glutamate + NADH + H+ (R00245, EC 1.2.1.88). Catalysed by 1-pyrroline-5-carboxylate dehydrogenase: rocA.
3'-Phosphoadenylyl sulfate <=> Adenylyl sulfate. 3'-Phosphoadenylyl sulfate + H2O <=> Adenylyl sulfate + Orthophosphate (R00508, EC 3.1.3.7). Catalysed by 3'(2'), 5'-bisphosphate nucleotidase: cysQ (MMAR_3112), cysQ_1 (MMAR_3456), MMAR_4258; bifunctional oligoribonuclease and PAP phosphatase NrnA: MMAR_1896.
UDP-L-arabinose <=> UDP-L-arabinofuranose (R09009, EC 5.4.99.9). Catalysed by UDP-galactopyranose mutase: glf.
sn-Glycerol 3-phosphate <=> Glycerol. sn-Glycerol 3-phosphate + H2O <=> Glycerol + Orthophosphate (R00841, EC 3.1.3.21). Catalysed by glycerol-1-phosphatase: MMAR_2497.
sn-Glycerol 3-phosphate <=> Glycerone phosphate. sn-Glycerol 3-phosphate + NAD+ <=> Glycerone phosphate + NADH + H+ (R00842, EC 1.1.1.94). Catalysed by glycerol-3-phosphate dehydrogenase (NAD(P)+): gpdA1 (MMAR_0915), gpdA2 (MMAR_1732).
sn-Glycerol 3-phosphate <=> Glycerone phosphate. sn-Glycerol 3-phosphate + NADP+ <=> Glycerone phosphate + NADPH + H+ (R00844, EC 1.1.1.94). Catalysed by glycerol-3-phosphate dehydrogenase (NAD(P)+): gpdA1, gpdA2.
sn-Glycerol 3-phosphate <=> Glycerol. ATP + Glycerol <=> ADP + sn-Glycerol 3-phosphate (R00847, EC 2.7.1.30). Catalysed by glycerol kinase: glpK (MMAR_5208).
sn-Glycerol 3-phosphate <=> Glycerone phosphate. sn-Glycerol 3-phosphate + FAD <=> Glycerone phosphate + FADH2 (R00848, EC 1.1.5.3). Catalysed by glycerol-3-phosphate dehydrogenase: glpD2 (MMAR_1225), glpD1 (MMAR_3342).
Acylglycerone phosphate <=> O-Alkylglycerone phosphate. Acylglycerone phosphate + Long-chain alcohol <=> O-Alkylglycerone phosphate + Long-chain acid anion (R04311, EC 2.5.1.26). Catalysed by alkyldihydroxyacetonephosphate synthase: agpS (MMAR_1525), MMAR_3344.
1,2-Diacyl-sn-glycerol <=> Phosphatidate. ATP + 1,2-Diacyl-sn-glycerol <=> ADP + Phosphatidate (R02240, EC 2.7.1.107). Catalysed by diacylglycerol kinase (ATP): MMAR_3345.
N-Acetyl-D-glucosamine 6-phosphate <=> D-Glucosamine 6-phosphate. N-Acetyl-D-glucosamine 6-phosphate + H2O <=> D-Glucosamine 6-phosphate + Acetate (R02059, EC 3.5.1.25). Catalysed by N-acetylglucosamine-6-phosphate deacetylase: nagA (MMAR_1190).
cis-4-Hydroxy-D-proline <=> 1-Pyrroline-4-hydroxy-2-carboxylate. cis-4-Hydroxy-D-proline + Oxygen <=> 1-Pyrroline-4-hydroxy-2-carboxylate + Hydrogen peroxide (R04221, EC 1.4.3.3). Catalysed by D-amino-acid oxidase: MMAR_1462, aao_1, aao.
Ethanolamine <=> Acetaldehyde. Ethanolamine <=> Acetaldehyde + Ammonia (R00749, EC 4.3.1.7). Catalysed by ethanolamine ammonia-lyase large subunit: eutB (MMAR_0664); ethanolamine ammonia-lyase small subunit: eutC (MMAR_0663).
CDP-diacylglycerol <=> Phosphatidylglycerophosphate. CDP-diacylglycerol + sn-Glycerol 3-phosphate <=> CMP + Phosphatidylglycerophosphate (R01801, EC 2.7.8.5). Catalysed by CDP-diacylglycerol---glycerol-3-phosphate 3-phosphatidyltransferase: pgsA3 (MMAR_1969).
CDP-diacylglycerol + Phosphatidylglycerol <=> Cardiolipin. Phosphatidylglycerol + CDP-diacylglycerol <=> Cardiolipin + CMP (R02030, EC 2.7.8.41). Catalysed by cardiolipin synthase (CMP-forming): pgsA2 (MMAR_2699).
D-Glucose 6-phosphate <=> D-Glucose. ATP + D-Glucose <=> ADP + D-Glucose 6-phosphate (R00299, EC 2.7.1.2). Catalysed by glucokinase: MMAR_0987.
D-Glucose 6-phosphate <=> D-Fructose 6-phosphate (R00771, EC 5.3.1.9). Catalysed by glucose-6-phosphate isomerase: pgi.
D-Glucose 6-phosphate <=> 1D-myo-Inositol 3-phosphate (R07324, EC 5.5.1.4). Catalysed by myo-inositol-1-phosphate synthase: ino1 (MMAR_0065), MMAR_2508.
D-Ornithine <=> 5-Amino-2-oxopentanoic acid. D-Ornithine + H2O + Oxygen <=> 5-Amino-2-oxopentanoic acid + Ammonia + Hydrogen peroxide (R02457, EC 1.4.3.3). Catalysed by D-amino-acid oxidase: MMAR_1462, aao_1, aao.
Glutathione <=> Cys-Gly. Glutathione + H2O <=> Cys-Gly + L-Glutamate (R00494, EC 3.4.19.13). Catalysed by gamma-glutamyltranspeptidase / glutathione hydrolase: ggtB (MMAR_3713), ggtA (MMAR_4920).
Cys-Gly <=> Glycine + L-Cysteine. Cys-Gly + H2O <=> L-Cysteine + Glycine (R00899, EC 3.4.11.1, 3.4.11.2). Catalysed by leucyl aminopeptidase: pepB (MMAR_3258); aminopeptidase N: pepN (MMAR_3817).
Glutathione <=> (5-L-Glutamyl)-L-amino acid. Glutathione + L-Amino acid <=> Cys-Gly + (5-L-Glutamyl)-L-amino acid (R01262, EC 2.3.2.2). Catalysed by gamma-glutamyltranspeptidase / glutathione hydrolase: ggtB, ggtA.
R-S-Glutathione <=> R-S-Cysteinylglycine. R-S-Glutathione + H2O <=> R-S-Cysteinylglycine + L-Glutamate (R03916, EC 2.3.2.2). Catalysed by gamma-glutamyltranspeptidase / glutathione hydrolase: ggtB, ggtA.
R-S-Cysteinylglycine <=> S-Substituted L-cysteine. R-S-Cysteinylglycine + H2O <=> S-Substituted L-cysteine + Glycine (R04951, EC 3.4.11.1, 3.4.11.2). Catalysed by leucyl aminopeptidase: pepB; aminopeptidase N: pepN.
Glutathione disulfide <=> Glutathione. 2 Glutathione + NADP+ <=> Glutathione disulfide + NADPH + H+ (R00115, EC 1.8.1.7). Catalysed by glutathione reductase (NADPH): MMAR_p09.
L-Fuculose 1-phosphate <=> Glycerone phosphate. L-Fuculose 1-phosphate <=> Glycerone phosphate + (S)-Lactaldehyde (R02262, EC 4.1.2.17). Catalysed by L-fuculose-phosphate aldolase: fucA, MMAR_2153.
Nitroalkane <=> Nitrite. Ethylnitronate + Oxygen + Reduced FMN <=> Acetaldehyde + Nitrite + FMN + H2O (R00025, EC 1.13.12.16). Catalysed by nitronate monooxygenase: MMAR_1721, MMAR_1927, MMAR_2084.
Peptide <=> L-Proline. Peptide + H2O <=> L-Proline + Peptide (R00135, EC 3.4.11.5). Catalysed by proline iminopeptidase: MMAR_4140, pip (MMAR_4789).
L-Asparagine <=> L-Aspartate. L-Asparagine + H2O <=> L-Aspartate + Ammonia (R00485, EC 3.5.1.1). Catalysed by L-asparaginase: ansA (MMAR_2360).
L-Asparagine <=> L-Aspartate. ATP + L-Aspartate + L-Glutamine + H2O <=> AMP + Diphosphate + L-Asparagine + L-Glutamate (R00578, EC 6.3.5.4). Catalysed by asparagine synthase (glutamine-hydrolysing): asnB (MMAR_3245).
ITP <=> IMP. ITP + H2O <=> IMP + Diphosphate (R00720, EC 3.6.1.66). Catalysed by XTP/dITP diphosphohydrolase: MMAR_4040; nucleoside triphosphate diphosphatase: MMAR_1560, MMAR_4464.
ITP <=> IDP. ATP + IDP <=> ADP + ITP (R00722, EC 2.7.4.6). Catalysed by nucleoside-diphosphate kinase: ndkA.
Ethanol <=> Acetaldehyde. Ethanol + NADP+ <=> Acetaldehyde + NADPH + H+ (R00746, EC 1.1.1.2). Catalysed by alcohol dehydrogenase (NADP+): adh (MMAR_1649).
Ethanol <=> Acetaldehyde. Ethanol + NAD+ <=> Acetaldehyde + NADH + H+ (R00754, EC 1.1.1.1). Catalysed by alcohol dehydrogenase: MMAR_3163; S-(hydroxymethyl)glutathione dehydrogenase / alcohol dehydrogenase: adhB; acetaldehyde dehydrogenase / alcohol dehydrogenase: MMAR_4110; alcohol dehydrogenase, propanol-preferring: adhA, adhX.
Mannitol <=> D-Fructose. Mannitol + NAD+ <=> D-Fructose + NADH + H+ (R00868, EC 1.1.1.67). Catalysed by mannitol 2-dehydrogenase: MMAR_0571.
